Histidine metabolism in Bradyrhizobium japonicum USDA 124
Subsystem of AGORA2 Bradyrhizobium japonicum USDA 124, a genome-scale metabolic model of Bradyrhizobium japonicum USDA 124, version 2.01. It holds 18 reactions and 31 genes.

reaction | equation | compartment | EC | gene rule | PMID
ATP phosphoribosyltransferase | ATP + 5-Phospho-alpha-D-ribose 1-diphosphate -> Diphosphate + 1-(5-Phosphoribosyl)-ATP | cytosol | 2.4.2.17 | 1038862.3.4129_2.peg or 1038862.3.4130_1.peg | -
phosphoribosyl-ATP pyrophosphatase | Water + 1-(5-Phosphoribosyl)-ATP -> proton + Diphosphate + 1-(5-Phosphoribosyl)-AMP | cytosol | 3.6.1.31 | 1038862.3.2614_4.peg or 1038862.3.7391_4.peg | -
phosphoribosyl-AMP cyclohydrolase | Water + 1-(5-Phosphoribosyl)-AMP -> 1-(5-Phosphoribosyl)-5-[(5-phosphoribosylamino)methylideneamino]imidazole-4-carboxamide | cytosol | 3.5.4.19 | 1038862.3.3018_5.peg | -
1-(5-phosphoribosyl)-5-[(5-phosphoribosylamino)methylideneamino)imidazole-4-carboxamide isomerase | 1-(5-Phosphoribosyl)-5-[(5-phosphoribosylamino)methylideneamino]imidazole-4-carboxamide <-> 5-[(5-phospho-1-deoxyribulos-1-ylamino)methylideneamino]-1-(5-phosphoribosyl)imidazole-4-carboxamide | cytosol | 5.3.1.16 | 1038862.3.7389_6.peg | -
Imidazole-glycerol-3-phosphate synthase | L-glutamine + 5-[(5-phospho-1-deoxyribulos-1-ylamino)methylideneamino]-1-(5-phosphoribosyl)imidazole-4-carboxamide -> 5-Amino-1-(5-Phospho-D-ribosyl)imidazole-4-carboxamide + D-erythro-1-(Imidazol-4-yl)glycerol 3-phosphate + L-glutamate + proton | cytosol | 2.4.2.- | 1038862.3.7388_7.peg | -
imidazoleglycerol-phosphate dehydratase | D-erythro-1-(Imidazol-4-yl)glycerol 3-phosphate -> Water + 3-(Imidazol-4-yl)-2-oxopropyl phosphate | cytosol | 4.2.1.19 | 1038862.3.7386_8.peg | -
Histidinol-phosphate aminotransferase (EC 2.6.1.9) | 2-Oxoglutarate + L-Histidinol phosphate <-> L-glutamate + 3-(Imidazol-4-yl)-2-oxopropyl phosphate | cytosol | 2.6.1.9 | 1038862.3.2707_9.peg or 1038862.3.4740_9.peg | -
Nforglu[c] amidohydrolase | Water + N-Formyl-L-glutamate <-> Formate + L-glutamate | cytosol | 3.5.1.68 | B370_RS0141490 | -
histidinol-phosphatase | Water + L-Histidinol phosphate -> L-Histidinol + hydrogenphosphate | cytosol | 3.1.3.15 | 1038862.3.4239_12.peg or 1038862.3.5274_14.peg | -
histidinol dehydrogenase | Water + L-Histidinol + 2 Nicotinamide adenine dinucleotide -> 3 proton + L-histidine + 2 Nicotinamide adenine dinucleotide - reduced | cytosol | 1.1.1.23 | 1038862.3.2561_15.peg | -
Histidase | L-histidine -> Ammonium + Urocanate | cytosol | 4.3.1.3 | B370_RS0109525 | -
Urocanase | Water + Urocanate -> 4-Imidazolone-5-propanoate | cytosol | 4.2.1.49 | B370_RS0109530 | -
Imidazolonepropionase | 4-Imidazolone-5-propanoate + Water -> N-Formimidoyl-L-glutamate + proton | cytosol | 3.5.2.7 | B370_RS0109520 | -
N-Formimino-L-glutamate iminohydrolase | N-Formimidoyl-L-glutamate + Water + proton <-> N-Formyl-L-glutamate + Ammonium | cytosol | 3.5.3.8 | B370_RS0109515 | -
L-histidinol:NAD+ oxidoreductase | L-Histidinol + Nicotinamide adenine dinucleotide <-> proton + L-Histidinal + Nicotinamide adenine dinucleotide - reduced | cytosol | - | B370_RS0129075 | -
L-histidinal:NAD+ oxidoreductase | Water + L-Histidinal + Nicotinamide adenine dinucleotide -> 2 proton + L-histidine + Nicotinamide adenine dinucleotide - reduced | cytosol | - | B370_RS0129075 | -
Imidazole Acetaldeyde Dehydrogenase | Water + imidazole-4-acetaldehyde + Nicotinamide adenine dinucleotide -> 2 proton + imidazol-4-ylacetate + Nicotinamide adenine dinucleotide - reduced | cytosol | 1.2.1.3 | B370_RS0124870 or B370_RS0124185 or B370_RS0113015 or B370_RS0109265 or B370_RS0124290 or B370_RS0141345 or B370_RS0106925 or B370_RS0139470 | -
iad[c] amidohydrolase | Water + Indole-3-acetamide -> indole-3-acetate + Ammonium | cytosol | 3.5.1.4 | (B370_RS0113900 or B370_RS0118610) or (B370_RS0141265 or B370_RS0125795) | -

Genes: 1038862.3.4129_2.peg, 1038862.3.4130_1.peg, B370_RS0109525, 1038862.3.2561_15.peg, B370_RS0129075, 1038862.3.4239_12.peg, 1038862.3.5274_14.peg, 1038862.3.2707_9.peg, 1038862.3.4740_9.peg, 1038862.3.7388_7.peg, 1038862.3.7386_8.peg, B370_RS0124870, B370_RS0124185, B370_RS0113015, B370_RS0109265, B370_RS0124290, B370_RS0141345, B370_RS0106925, B370_RS0139470, B370_RS0113900, B370_RS0118610, B370_RS0141265, B370_RS0125795, B370_RS0109520, B370_RS0109515, B370_RS0141490, 1038862.3.3018_5.peg, 1038862.3.2614_4.peg, 1038862.3.7391_4.peg, 1038862.3.7389_6.peg, B370_RS0109530